A KEGG organism pathway
Organism: Metapseudomonas lalkuanensis (Prokaryotes > Bacteria > other Gammaproteobacteria > Metapseudomonas)
Genes are placed on KEGG's reference pathway by orthology. The organism may not use every step.

Reaction sequence 1:
1. Pyruvate => (S)-2-Acetolactate. (S)-2-Acetolactate + CO2 <=> 2 Pyruvate (R00226, EC 2.2.1.6). Catalysed by acetolactate synthase I/II/III large subunit: FXN65_16010, FXN65_23505; acetolactate synthase I/III small subunit: ilvN (FXN65_23500).
2. (S)-2-Acetolactate <=> 3-Hydroxy-3-methyl-2-oxobutanoic acid (R05071, EC 1.1.1.86). Catalysed by ketol-acid reductoisomerase: ilvC (FXN65_23490).
3. 3-Hydroxy-3-methyl-2-oxobutanoic acid => (R)-2,3-Dihydroxy-3-methylbutanoate. (R)-2,3-Dihydroxy-3-methylbutanoate + NADP+ <=> 3-Hydroxy-3-methyl-2-oxobutanoic acid + NADPH + H+ (R04440, EC 1.1.1.86). Catalysed by ketol-acid reductoisomerase: ilvC.
* Alternative to steps 2-3: (S)-2-Acetolactate => (R)-2,3-Dihydroxy-3-methylbutanoate. (R)-2,3-Dihydroxy-3-methylbutanoate + NADP+ <=> (S)-2-Acetolactate + NADPH + H+ (R04439, EC 1.1.1.86). Catalysed by ketol-acid reductoisomerase: ilvC.
4. (R)-2,3-Dihydroxy-3-methylbutanoate => 3-Methyl-2-oxobutanoic acid. (R)-2,3-Dihydroxy-3-methylbutanoate <=> 3-Methyl-2-oxobutanoic acid + H2O (R04441, EC 4.2.1.9). Catalysed by dihydroxy-acid dehydratase: ilvD (FXN65_01195).
5. 3-Methyl-2-oxobutanoic acid <=> L-Valine. L-Valine + 2-Oxoglutarate <=> 3-Methyl-2-oxobutanoic acid + L-Glutamate (R01214, EC 2.6.1.42). Catalysed by branched-chain amino acid aminotransferase: FXN65_25665.
6. New starting compound: 2-Oxobutanoate => (S)-2-Aceto-2-hydroxybutanoate. Pyruvate + 2-Oxobutanoate <=> (S)-2-Aceto-2-hydroxybutanoate + CO2 (R08648, EC 2.2.1.6). Catalysed by acetolactate synthase I/II/III large subunit: FXN65_16010, FXN65_23505; acetolactate synthase I/III small subunit: ilvN.
7. (S)-2-Aceto-2-hydroxybutanoate <=> (R)-3-Hydroxy-3-methyl-2-oxopentanoate (R05069, EC 1.1.1.86). Catalysed by ketol-acid reductoisomerase: ilvC.
8. (R)-3-Hydroxy-3-methyl-2-oxopentanoate => (R)-2,3-Dihydroxy-3-methylpentanoate. (R)-2,3-Dihydroxy-3-methylpentanoate + NADP+ <=> (R)-3-Hydroxy-3-methyl-2-oxopentanoate + NADPH + H+ (R05068, EC 1.1.1.86). Catalysed by ketol-acid reductoisomerase: ilvC.
9. (R)-2,3-Dihydroxy-3-methylpentanoate => (S)-3-Methyl-2-oxopentanoic acid. (R)-2,3-Dihydroxy-3-methylpentanoate <=> (S)-3-Methyl-2-oxopentanoic acid + H2O (R05070, EC 4.2.1.9). Catalysed by dihydroxy-acid dehydratase: ilvD.
10. (S)-3-Methyl-2-oxopentanoic acid <=> L-Isoleucine. L-Isoleucine + 2-Oxoglutarate <=> (S)-3-Methyl-2-oxopentanoic acid + L-Glutamate (R02199, EC 2.6.1.42). Catalysed by branched-chain amino acid aminotransferase: FXN65_25665.

Reaction sequence 2:
1. Oxaloacetate + Acetyl-CoA => Citrate. Citrate + CoA <=> Acetyl-CoA + H2O + Oxaloacetate (R00351, EC 2.3.3.1, 2.3.3.5). Catalysed by citrate synthase: gltA (FXN65_10050); 2-methylcitrate synthase: prpC (FXN65_18230).
2. Citrate => Isocitrate. Citrate <=> cis-Aconitate + H2O (R01325, EC 4.2.1.3). Catalysed by aconitate hydratase: acnA (FXN65_18715); aconitate hydratase 2 / 2-methylisocitrate dehydratase: acnB (FXN65_18100). Then: Isocitrate <=> cis-Aconitate + H2O (R01900, EC 4.2.1.3). Catalysed by aconitate hydratase: acnA; aconitate hydratase 2 / 2-methylisocitrate dehydratase: acnB. Alternatively: Citrate <=> Isocitrate (R01324, EC 4.2.1.3). Catalysed by aconitate hydratase: acnA; aconitate hydratase 2 / 2-methylisocitrate dehydratase: acnB.
3. Isocitrate => 2-Oxoglutarate. Isocitrate + NADP+ <=> Oxalosuccinate + NADPH + H+ (R01899, EC 1.1.1.42). Catalysed by isocitrate dehydrogenase: FXN65_15630, FXN65_15635. Then: Oxalosuccinate <=> 2-Oxoglutarate + CO2 (R00268, EC 1.1.1.42). Catalysed by isocitrate dehydrogenase: FXN65_15630, FXN65_15635. Alternatively: Isocitrate + NADP+ <=> 2-Oxoglutarate + CO2 + NADPH + H+ (R00267, EC 1.1.1.42). Catalysed by isocitrate dehydrogenase: FXN65_15630, FXN65_15635.

Reaction sequence 3:
1. L-Glutamate => N-Acetyl-L-glutamate. Acetyl-CoA + L-Glutamate <=> CoA + N-Acetyl-L-glutamate (R00259, EC 2.3.1.1). Catalysed by glutamate N-acetyltransferase / amino-acid N-acetyltransferase: argJ (FXN65_05060); amino-acid N-acetyltransferase: argA (FXN65_26625); N-acetylglutamate synthase: FXN65_04405.
2. N-Acetyl-L-glutamate => N-Acetyl-L-glutamate 5-phosphate. ATP + N-Acetyl-L-glutamate <=> ADP + N-Acetyl-L-glutamate 5-phosphate (R02649, EC 2.7.2.8). Catalysed by acetylglutamate kinase: argB (FXN65_27170).
3. N-Acetyl-L-glutamate 5-phosphate => N-Acetyl-L-glutamate 5-semialdehyde. N-Acetyl-L-glutamate 5-semialdehyde + Orthophosphate + NADP+ <=> N-Acetyl-L-glutamate 5-phosphate + NADPH + H+ (R03443, EC 1.2.1.38). Catalysed by N-acetyl-gamma-glutamyl-phosphate reductase: FXN65_02760.
4. N-Acetyl-L-glutamate 5-semialdehyde => N-Acetylornithine. N-Acetylornithine + 2-Oxoglutarate <=> N-Acetyl-L-glutamate 5-semialdehyde + L-Glutamate (R02283, EC 2.6.1.11). Catalysed by acetylornithine/N-succinyldiaminopimelate aminotransferase: FXN65_02345.
5. N-Acetylornithine => L-Ornithine. N-Acetylornithine + H2O <=> Acetate + L-Ornithine (R00669, EC 3.5.1.16). Catalysed by acetylornithine deacetylase: argE (FXN65_09095), argE (FXN65_20335), argE (FXN65_26630). Alternatively: N-Acetylornithine + L-Glutamate <=> L-Ornithine + N-Acetyl-L-glutamate (R02282, EC 2.3.1.35). Catalysed by glutamate N-acetyltransferase / amino-acid N-acetyltransferase: argJ.

Reaction sequence 4:
1. 3-Methyl-2-oxobutanoic acid + Acetyl-CoA => alpha-Isopropylmalate. alpha-Isopropylmalate + CoA <=> Acetyl-CoA + 3-Methyl-2-oxobutanoic acid + H2O (R01213, EC 2.3.3.13). Catalysed by 2-isopropylmalate synthase: leuA (FXN65_05390), FXN65_23355.
2. alpha-Isopropylmalate => (2R,3S)-3-Isopropylmalate. alpha-Isopropylmalate <=> 2-Isopropylmaleate + H2O (R03968, EC 4.2.1.33). Catalysed by 3-isopropylmalate/(R)-2-methylmalate dehydratase large subunit: leuC (FXN65_09295); 3-isopropylmalate/(R)-2-methylmalate dehydratase small subunit: leuD (FXN65_09300). Then: (2R,3S)-3-Isopropylmalate <=> 2-Isopropylmaleate + H2O (R04001, EC 4.2.1.33). Catalysed by 3-isopropylmalate/(R)-2-methylmalate dehydratase large subunit: leuC; 3-isopropylmalate/(R)-2-methylmalate dehydratase small subunit: leuD.
3. (2R,3S)-3-Isopropylmalate => 4-Methyl-2-oxopentanoate. (2R,3S)-3-Isopropylmalate + NAD+ <=> (2S)-2-Isopropyl-3-oxosuccinate + NADH + H+ (R04426, EC 1.1.1.85). Catalysed by 3-isopropylmalate dehydrogenase: leuB (FXN65_09310). Then: 4-Methyl-2-oxopentanoate + CO2 <=> (2S)-2-Isopropyl-3-oxosuccinate (R01652). Non-enzymatic.

Reaction sequence 5 (genes listed for only part of it):
1. L-Aspartate => 4-Phospho-L-aspartate. ATP + L-Aspartate <=> ADP + 4-Phospho-L-aspartate (R00480, EC 2.7.2.4). Catalysed by aspartate kinase: FXN65_20650.
2. 4-Phospho-L-aspartate => L-Aspartate 4-semialdehyde. L-Aspartate 4-semialdehyde + Orthophosphate + NADP+ <=> 4-Phospho-L-aspartate + NADPH + H+ (R02291, EC 1.2.1.11). Catalysed by aspartate-semialdehyde dehydrogenase: asd (FXN65_09315).
3. L-Aspartate 4-semialdehyde => L-2,4-Diaminobutanoate. L-Glutamate + L-Aspartate 4-semialdehyde <=> 2-Oxoglutarate + L-2,4-Diaminobutanoate (R06977, EC 2.6.1.76). Catalysed by diaminobutyrate-2-oxoglutarate transaminase: FXN65_12690.
4. L-2,4-Diaminobutanoate => N(gamma)-Acetyldiaminobutyrate. Reaction R06978. No gene is listed for this step.
5. N(gamma)-Acetyldiaminobutyrate => Ectoine. Reaction R06979. No gene is listed for this step.

Reaction sequence 6 (genes listed for only part of it):
1. Pyruvate => (R)-2-Methylmalate. Reaction R07399. No gene is listed for this step.
2. (R)-2-Methylmalate => 2-Methylmaleate. (R)-2-Methylmalate <=> 2-Methylmaleate + H2O (R03896, EC 4.2.1.35). Catalysed by 3-isopropylmalate/(R)-2-methylmalate dehydratase large subunit: leuC; 3-isopropylmalate/(R)-2-methylmalate dehydratase small subunit: leuD.
3. 2-Methylmaleate => D-erythro-3-Methylmalate. 2-Methylmaleate + H2O <=> D-erythro-3-Methylmalate (R03898, EC 4.2.1.35). Catalysed by 3-isopropylmalate/(R)-2-methylmalate dehydratase large subunit: leuC; 3-isopropylmalate/(R)-2-methylmalate dehydratase small subunit: leuD.
4. D-erythro-3-Methylmalate => 2-Oxobutanoate. 2-Oxobutanoate + CO2 + NADH + H+ <=> D-erythro-3-Methylmalate + NAD+ (R00994, EC 1.1.1.85). Catalysed by 3-isopropylmalate dehydrogenase: leuB.

Further reactions:
* Homoisocitrate => 2-Oxoadipate. Homoisocitrate + NAD+ <=> 2-Oxoadipate + CO2 + NADH + H+ (R01934, EC 1.1.1.87). Catalysed by homoisocitrate dehydrogenase: FXN65_23330.
* 2-Oxoglutarate <=> L-Glutamate. L-Alanine + 2-Oxoglutarate <=> Pyruvate + L-Glutamate (R00258, EC 2.6.1.2). Catalysed by alanine-synthesizing transaminase: FXN65_16835.
* Links 2-Oxoglutarate + L-Phenylalanine and L-Glutamate + Phenylpyruvate. L-Phenylalanine + 2-Oxoglutarate <=> Phenylpyruvate + L-Glutamate (R00694, EC 2.6.1.1). Catalysed by aspartate aminotransferase: FXN65_07190.
* Links 2-Oxoglutarate + L-Tyrosine and L-Glutamate + 3-(4-Hydroxyphenyl)pyruvate. L-Tyrosine + 2-Oxoglutarate <=> 3-(4-Hydroxyphenyl)pyruvate + L-Glutamate (R00734, EC 2.6.1.1). Catalysed by aspartate aminotransferase: FXN65_07190.
* 2-Oxoglutarate => Succinyl-CoA. 2-Oxoglutarate + CoA + NAD+ <=> Succinyl-CoA + CO2 + NADH + H+ (R08549, EC 1.2.1.105). Catalysed by 2-oxoglutarate dehydrogenase E1 component: FXN65_10075; dihydrolipoyl dehydrogenase: lpdA (FXN65_10085), lpdA (FXN65_15840); 2-oxoglutarate dehydrogenase E2 component (dihydrolipoamide succinyltransferase): odhB (FXN65_10080).
* Homoisocitrate => Oxaloglutarate. Homoisocitrate + NAD+ <=> Oxaloglutarate + NADH + H+ (R04862, EC 1.1.1.87). Catalysed by homoisocitrate dehydrogenase: FXN65_23330.
* Oxaloglutarate => 2-Oxoadipate. Oxaloglutarate <=> 2-Oxoadipate + CO2 (R01936, EC 1.1.1.87). Catalysed by homoisocitrate dehydrogenase: FXN65_23330.
* 2-Oxoadipate => Glutaryl-CoA. 2-Oxoadipate + CoA + NAD+ <=> Glutaryl-CoA + CO2 + NADH + H+ (R01933, EC 1.2.1.-). Catalysed by dihydrolipoyl dehydrogenase: lpdA; 2-oxoglutarate dehydrogenase E2 component (dihydrolipoamide succinyltransferase): odhB.
* 2-Oxoadipate <=> L-2-Aminoadipate. L-2-Aminoadipate + 2-Oxoglutarate <=> 2-Oxoadipate + L-Glutamate (R01939, EC 2.6.1.39). Catalysed by 2-aminoadipate transaminase: FXN65_18370.
* Pyruvate => Acetyl-CoA. Pyruvate + CoA + NAD+ <=> Acetyl-CoA + CO2 + NADH + H+ (R00209, EC 1.2.1.104). Catalysed by pyruvate dehydrogenase E1 component subunit alpha: pdhA (FXN65_13980); pyruvate dehydrogenase E1 component subunit beta: FXN65_13975; pyruvate dehydrogenase E1 component: aceE (FXN65_25675); dihydrolipoyl dehydrogenase: lpdA; pyruvate dehydrogenase E2 component (dihydrolipoyllysine-residue acetyltransferase): FXN65_13970, aceF (FXN65_25680).
* 3-Methyl-2-oxobutanoic acid => 2-Methylpropanoyl-CoA. 3-Methyl-2-oxobutanoic acid + CoA + NAD+ <=> 2-Methylpropanoyl-CoA + CO2 + NADH + H+ (R01210, EC 1.2.1.25). Catalysed by 2-oxoisovalerate dehydrogenase E1 component subunit alpha: pdhA (FXN65_22805); 2-oxoisovalerate dehydrogenase E1 component subunit beta: FXN65_22800; dihydrolipoyl dehydrogenase: lpdA; 2-oxoisovalerate dehydrogenase E2 component (dihydrolipoyl transacylase): FXN65_22795.
* 2-Oxobutanoate <=> (S)-2-Aminobutanoate. (S)-2-Aminobutanoate + 2-Oxoglutarate <=> 2-Oxobutanoate + L-Glutamate (R10991, EC 2.6.1.42). Catalysed by branched-chain amino acid aminotransferase: FXN65_25665.
* (S)-3-Methyl-2-oxopentanoic acid => (S)-2-Methylbutanoyl-CoA. (S)-3-Methyl-2-oxopentanoic acid + CoA + NAD+ <=> (S)-2-Methylbutanoyl-CoA + CO2 + NADH + H+ (R03171, EC 1.2.1.25). Catalysed by 2-oxoisovalerate dehydrogenase E1 component subunit alpha: pdhA; 2-oxoisovalerate dehydrogenase E1 component subunit beta: FXN65_22800; dihydrolipoyl dehydrogenase: lpdA; 2-oxoisovalerate dehydrogenase E2 component (dihydrolipoyl transacylase): FXN65_22795.
* Oxaloacetate <=> L-Aspartate. L-Aspartate + 2-Oxoglutarate <=> Oxaloacetate + L-Glutamate (R00355, EC 2.6.1.1). Catalysed by aspartate aminotransferase: FXN65_07190.
* alpha-Isopropylmalate => (2R,3S)-3-Isopropylmalate. (2R,3S)-3-Isopropylmalate <=> alpha-Isopropylmalate (R10170, EC 4.2.1.33). Catalysed by 3-isopropylmalate/(R)-2-methylmalate dehydratase large subunit: leuC; 3-isopropylmalate/(R)-2-methylmalate dehydratase small subunit: leuD.
* (2R,3S)-3-Isopropylmalate => 4-Methyl-2-oxopentanoate. (2R,3S)-3-Isopropylmalate + NAD+ <=> 4-Methyl-2-oxopentanoate + CO2 + NADH + H+ (R10052, EC 1.1.1.85). Catalysed by 3-isopropylmalate dehydrogenase: leuB.
* 4-Methyl-2-oxopentanoate <=> L-Leucine. L-Leucine + 2-Oxoglutarate <=> 4-Methyl-2-oxopentanoate + L-Glutamate (R01090, EC 2.6.1.42). Catalysed by branched-chain amino acid aminotransferase: FXN65_25665.
* 4-Methyl-2-oxopentanoate => 3-Methylbutanoyl-CoA. 4-Methyl-2-oxopentanoate + CoA + NAD+ <=> 3-Methylbutanoyl-CoA + CO2 + NADH + H+ (R01651, EC 1.2.1.25). Catalysed by 2-oxoisovalerate dehydrogenase E1 component subunit alpha: pdhA; 2-oxoisovalerate dehydrogenase E1 component subunit beta: FXN65_22800; dihydrolipoyl dehydrogenase: lpdA; 2-oxoisovalerate dehydrogenase E2 component (dihydrolipoyl transacylase): FXN65_22795.
* L-Alanine <=> Pyruvate. L-Alanine + Glyoxylate <=> Pyruvate + Glycine (R00369, EC 2.6.1.-). Catalysed by 2-aminoadipate transaminase: FXN65_18370.
* 2-(2'-Methylthio)ethylmalic acid <=> 3-(2'-Methylthio)ethylmalic acid (R08620, EC 4.2.1.170). Catalysed by 3-isopropylmalate/(R)-2-methylmalate dehydratase large subunit: leuC.
* Links 2-Oxo-5-methylthiopentanoic acid and Homomethionine. 2-Oxo-5-methylthiopentanoic acid + L-Amino acid <=> Homomethionine + 2-Oxo acid (R08622, EC 2.6.1.-). Catalysed by branched-chain amino acid aminotransferase: FXN65_25665.
* 2-(3'-Methylthio)propylmalic acid <=> 3-(3'-Methylthio)propylmalic acid (R08624, EC 4.2.1.170). Catalysed by 3-isopropylmalate/(R)-2-methylmalate dehydratase large subunit: leuC.
* Links 2-Oxo-6-methylthiohexanoic acid and Dihomomethionine. 2-Oxo-6-methylthiohexanoic acid + L-Amino acid <=> Dihomomethionine + 2-Oxo acid (R08626, EC 2.6.1.-). Catalysed by branched-chain amino acid aminotransferase: FXN65_25665.
* 2-(4'-Methylthio)butylmalic acid <=> 3-(4'-Methylthio)butylmalic acid (R08628, EC 4.2.1.170). Catalysed by 3-isopropylmalate/(R)-2-methylmalate dehydratase large subunit: leuC.
* 2-(5'-Methylthio)pentylmalic acid <=> 3-(5'-Methylthio)pentylmalic acid (R08634, EC 4.2.1.170). Catalysed by 3-isopropylmalate/(R)-2-methylmalate dehydratase large subunit: leuC.
* 2-(6'-Methylthio)hexylmalic acid <=> 3-(6'-Methylthio)hexylmalic acid (R08641, EC 4.2.1.170). Catalysed by 3-isopropylmalate/(R)-2-methylmalate dehydratase large subunit: leuC.
* 2-(7'-Methylthio)heptylmalic acid <=> 3-(7'-Methylthio)heptylmalic acid (R08645, EC 4.2.1.170). Catalysed by 3-isopropylmalate/(R)-2-methylmalate dehydratase large subunit: leuC.

This pathway is 2-Oxocarboxylic acid metabolism - Metapseudomonas lalkuanensis.
KEGG pathway plal01210
Class: Pathway map

2-Oxocarboxylic acids, also called 2-oxo acids and alpha-keto acids, are the most elementary set of metabolites that includes pyruvate (2-oxopropanoate), 2-oxobutanoate, oxaloacetate (2-oxosuccinate) and 2-oxoglutarate. This diagram illustrates the architecture of chain extension and modification reaction modules for 2-oxocarboxylic acids. The chain extension module RM001 is a tricarboxylic pathway where acetyl-CoA derived carbon is used to extend the chain length by one. The chain modification modules RM002 (including RM032) and RM033, together with a reductive amination step (RC00006 or RC00036), generate basic and branched-chain amino acids, respectively. The modification module RM030 is used in the biosynthesis of glucosinolates, a class of plant secondary metabolites, for conversion to oxime followed by addition of thio-glucose moiety. Furthermore, the chain extension from 2-oxoadipate to 2-oxosuberate is followed by coenzyme B biosynthesis in methonogenic archaea.

Modules complete in this genome:
* Valine/isoleucine biosynthesis, pyruvate => valine / 2-oxobutanoate => isoleucine (M00019)
* Ornithine biosynthesis, glutamate => ornithine (M00028)
* Citrate cycle, first carbon oxidation, oxaloacetate => 2-oxoglutarate (M00010)
* Citrate cycle, second carbon oxidation, 2-oxoglutarate => oxaloacetate (M00011)
* Leucine biosynthesis, 2-oxoisovalerate => 2-oxoisocaproate (M00432)
* Pyruvate oxidation, pyruvate => acetyl-CoA (M00307)
